One subsystem of Path2Models BMID000000142242, a genome-scale metabolic model of Streptococcus pneumoniae serotype 1 (strain INV104): 6 reactions and 5 genes.
The model assigns no subsystems; reactions are grouped by the KEGG pathway of their KEGG reaction, so a group may be only a fragment of its pathway. Arrows are two-way because the pipeline did not curate directions.

- H(+) + ADP + phosphate + UDP-N-acetylmuramoyl-L-alanyl-D-glutamate(4-) <=> UDP-N-acetylmuramoyl-L-alaninate(3-) + ATP + D-glutamate in the intracellular. UDP-N-acetylmuramoyl-L-alanine:D-glutamate ligase(ADP-forming) (EC 6.3.2.9), encoded by INV104_05760.
- L-glutamate <=> D-glutamate in the intracellular. glutamate racemase (EC 5.1.1.3), encoded by INV104_16180.
- H(+) + UDP-N-acetylmuramoyl-L-alaninate(3-) + ADP + phosphate <=> ATP + L-alanine zwitterion + UDP-N-acetyl-alpha-D-muramate in the intracellular. UDP-N-acetylmuramate:L-alanine ligase (ADP-forming) (EC 6.3.2.8), encoded by INV104_12940.
- H2O + L-glutamine zwitterion <=> NH4(+) + L-glutamate in the intracellular. L-Glutamine amidohydrolase (EC 1.4.1.13, 1.4.7.1, 3.5.1.2, 3.5.1.38, 4.3.3.6, 6.3.5.4, 6.3.5.5), encoded by INV104_04280.
- H2O + NADP(+) + L-glutamate <=> H(+) + NH4(+) + 2-oxoglutarate + NADPH in the intracellular. L-Glutamate:NADP+ oxidoreductase (deaminating) (EC 1.4.1.13, 1.4.1.2, 1.4.1.3, 1.4.1.4), encoded by INV104_11240.
- H2O + NAD(+) + L-glutamate <=> H(+) + NADH(2-) + NH4(+) + 2-oxoglutarate in the intracellular. L-glutamate:NAD+ oxidoreductase (deaminating) (EC 1.4.1.2, 1.4.1.3, 1.4.1.4), encoded by INV104_11240.

Subsystem: D-Glutamine and D-glutamate metabolism